sorbitolbiosynthesisI in an organism or community that the file does not name
Subsystem of PlantCoreMetabolism v1.3.0 (NAMlab/PlantEd), a genome-scale metabolic model of an organism or community that the file does not name. It holds 6 reactions.

- GLC-6-P <-> FRUCTOSE-6P in the cytoplasm. PGLUCISOM-RXN:Glucose-6-phosphate isomerase (EC 5.3.1.9), no gene assigned.
- GLC-6-P <-> FRUCTOSE-6P in the plastid. PGLUCISOM-RXN:Glucose-6-phosphate isomerase (EC 5.3.1.9), no gene assigned.
- GLC-6-P <-> FRUCTOSE-6P in the cytoplasm. PGLUCISOM-RXN:Glucose-6-phosphate isomerase (EC 5.3.1.9), no gene assigned.
- GLC-6-P <-> FRUCTOSE-6P in the plastid. PGLUCISOM-RXN:Glucose-6-phosphate isomerase (EC 5.3.1.9), no gene assigned.
- GLC-6-P <-> FRUCTOSE-6P in the cytoplasm. PGLUCISOM-RXN:Glucose-6-phosphate isomerase (EC 5.3.1.9), no gene assigned.
- GLC-6-P <-> FRUCTOSE-6P in the plastid. PGLUCISOM-RXN:Glucose-6-phosphate isomerase (EC 5.3.1.9), no gene assigned.